AGORA2 Escherichia coli P0304777 3: Lipopolysaccharide biosynthesis
Organism: Escherichia coli P0304777 3
30 reactions and 20 genes.

- D-Arabinose 5-phosphate + H2O + Phosphoenolpyruvate ⇌ 3-Deoxy-D-manno-octulosonate 8-phosphate + phosphate in the cytosol. 3-deoxy-D-manno-octulosonic-acid 8-phosphate synthease, reversible (EC 2.5.1.55), encoded by ECP03047773_RS16260. MetaNetX MNXR3176.
- H2O + 3-Deoxy-D-manno-octulosonate 8-phosphate → 3-Deoxy-D-manno-2-octulosonate + phosphate in the cytosol. 3-deoxy-manno-octulosonate-8-phosphatase (EC 3.1.3.45), encoded by ECP03047773_RS06085. MetaNetX MNXR3175.
- CTP + 3-Deoxy-D-manno-2-octulosonate → CMP-3-deoxy-D-manno-octulosonate + Diphosphate in the cytosol. 3-deoxy-manno-octulosonate cytidylyltransferase (EC 2.7.7.38), encoded by ECP03047773_RS17935. MetaNetX MNXR69298.
- CMP-3-deoxy-D-manno-octulosonate + KDO-lipid IV(A) ⇌ CMP + H+ + KDO(2)-lipid IV(A) in the cytosol. 3-deoxy-D-manno-octulosonic acid transferase (EC 2.4.99.13), no gene assigned. MetaNetX MNXR3620.
- Dodecanoyl-ACP (n-C12:0ACP) + KDO(2)-lipid IV(A) → acyl carrier protein + KDO(2)-lipid IV(A) with laurate in the cytosol. Endotoxin Synthesis (lauroyl transferase) (EC 2.3.1.-), encoded by ECP03047773_RS13170 or ECP03047773_RS10660 or ECP03047773_RS17280. MetaNetX MNXR37169.
- KDO(2)-lipid IV(A) with laurate + Myristoyl-ACP (n-C14:0ACP) → acyl carrier protein + KDO(2)-lipid (A) in the cytosol. Endotoxin Synthesis (myristoyl transferase) (EC 2.3.1.-), no gene assigned. MetaNetX MNXR26675.
- ADP-L-glycero-D-manno-heptose + KDO(2)-lipid (A) → ADP + H+ + heptosyl-kdo2-lipidA in the cytosol. heptosyltransferase I (LPS core synthesis) (EC 2.4.1.-), encoded by ECP03047773_RS04220. MetaNetX MNXR2941.
- ADP-L-glycero-D-manno-heptose + heptosyl-kdo2-lipidA → ADP + H+ + heptosyl-heptosyl-kdo2-lipidA in the cytosol. heptosyltransferase II (LPS core synthesis) (EC 2.4.1.-), encoded by ECP03047773_RS04225. MetaNetX MNXR2942.
- ATP + heptosyl-heptosyl-kdo2-lipidA → ADP + H+ + phospho-heptosyl-heptosyl-kdo2-lipidA in the cytosol. LPS heptose kinase I (LPS core synthesis) (EC 2.7.1.166), encoded by ECP03047773_RS04185. MetaNetX MNXR69227.
- ADP-L-glycero-D-manno-heptose + phospho-heptosyl-heptosyl-kdo2-lipidA → ADP + H+ + heptosyl-phospho-heptosyl-heptosyl-kdo2-lipidA in the cytosol. heptosyltransferase III (LPS core synthesis) (EC 2.4.1.-), encoded by ECP03047773_RS04175. MetaNetX MNXR83108.
- ATP + heptosyl-phospho-heptosyl-heptosyl-kdo2-lipidA → ADP + H+ + phospho-heptosyl-phospho-heptosyl-heptosyl-kdo2-lipidA in the cytosol. LPS heptose kinase II (LPS core synthesis) (EC 2.7.1.167), encoded by ECP03047773_RS04200. MetaNetX MNXR69228.
- CMP-3-deoxy-D-manno-octulosonate + phospho-heptosyl-phospho-heptosyl-heptosyl-kdo2-lipidA → CMP + H+ + kdo-phospho-heptosyl-phospho-heptosyl-heptosyl-kdo2-lipidA in the cytosol. 3-deoxy-D-manno-octulosonic acid transferase III (LPS core biosynthesis) (EC 2.4.99.12), no gene assigned. MetaNetX MNXR69478.
- dTDP-L-rhamnose + kdo-phospho-heptosyl-phospho-heptosyl-heptosyl-kdo2-lipidA → dTDP + H+ + inner core oligosaccharide lipid A (E coli) in the cytosol. rhamnosyltransferase I (LPS core biosynthesis) (EC 2.4.1.-), no gene assigned. MetaNetX MNXR94267.
- inner core oligosaccharide lipid A (E coli) + UDPglucose → glucosyl-inner core oligosaccharide lipid A + H+ + UDP in the cytosol. glucosyltransferase I (LPS core synthesis) (EC 2.4.1.-), encoded by ECP03047773_RS04180. MetaNetX MNXR94192.
- glucosyl-inner core oligosaccharide lipid A + UDPglucose → galactosyl-glucosyl-inner core oligosaccharide lipid A + H+ + UDP in the cytosol. galactosyltransferase I (LPS core synthesis) (EC 2.4.1.-), no gene assigned. MetaNetX MNXR69104.
- galactosyl-glucosyl-inner core oligosaccharide lipid A + UDPglucose → glucosyl-galactosyl-glucosyl-inner core oligosaccharide lipid A + H+ + UDP in the cytosol. glucosyltransferase II (LPS core synthesis) (EC 2.4.1.-), no gene assigned. MetaNetX MNXR69158.
- glucosyl-galactosyl-glucosyl-inner core oligosaccharide lipid A + UDPglucose → glucosyl-glucosyl-galactosyl-glucosyl-inner core oligosaccharide lipid A + H+ + UDP in the cytosol. glucosyltransferase III (LPS core synthesis) (EC 2.4.1.-), encoded by ECP03047773_RS04205. MetaNetX MNXR69159.
- ADP-L-glycero-D-manno-heptose + glucosyl-glucosyl-galactosyl-glucosyl-inner core oligosaccharide lipid A → ADP + core oligosaccharide lipid A + H+ in the cytosol. heptosyltransferase IV (LPS core synthesis) (EC 2.4.1.56), no gene assigned. MetaNetX MNXR83109.
- CMP-3-deoxy-D-manno-octulosonate + 2,3,23-Tetrakis(beta-hydroxymyristoyl)-D-glucosaminyl-1,6-beta-D-glucosamine 1,4-bisphosphate → CMP + H+ + KDO-lipid IV(A) in the cytosol. 3-deoxy-D-manno-octulosonic acid transferase (EC 2.4.99.12), no gene assigned. MetaNetX MNXR3619.
- Sedoheptulose 7-phosphate ⇌ D-Glycero-D-manno-heptose 7-phosphate in the cytosol. sedoheptulose 7-phosphate isomerase (reversible) (EC 5.3.1.-), no gene assigned. MetaNetX MNXR19002.
- ATP + D-Glycero-D-manno-heptose 7-phosphate → ADP + D-Glycero-D-manno-heptose 1,7-bisphosphate + H+ in the cytosol. D-glycero-D-manno-heptose 7-phosphate kinase (EC 2.7.1.167, 2.7.7.70), no gene assigned. MetaNetX MNXR58824.
- D-Glycero-D-manno-heptose 1,7-bisphosphate + H2O → D-Glycero-D-manno-heptose 1-phosphate + phosphate in the cytosol. D-glycero-D-manno-heptose 1,7-bisphosphate phosphatase (EC 3.1.3.82, 3.1.3.83), encoded by ECP03047773_RS21250. MetaNetX MNXR2786.
- ATP + D-Glycero-D-manno-heptose 1-phosphate + H+ → ADP-D-glycero-D-manno-heptose + Diphosphate in the cytosol. D-glycero-D-manno-hepose 1-phosphate adenyltransferase (EC 2.7.1.167, 2.7.7.70), no gene assigned. MetaNetX MNXR74523.
- ADP-D-glycero-D-manno-heptose → ADP-L-glycero-D-manno-heptose in the cytosol. ADP-D-glycero-D-manno-heptose epimerase (EC 5.1.3.20), encoded by ECP03047773_RS04230. MetaNetX MNXR74422.
- dTDP-4-dehydro-6-deoxy-L-mannose(2-) + H+ + NADPH ⇌ dTDP-L-rhamnose + NADP+ in the cytosol. dTDP-4-dehydrorhamnose reductase, reversible (EC 1.1.1.133), no gene assigned. MetaNetX MNXR69950.
- H2O + UDP-3-O-(3-hydroxytetradecanoyl)-N-acetylglucosamine → Acetate + UDP-3-O-(3-hydroxytetradecanoyl)-D-glucosamine in the cytosol. UDP-3-O-acetylglucosamine deacetylase (EC 3.5.1.108), encoded by ECP03047773_RS21775. MetaNetX MNXR56025.
- (R)-3-Hydroxytetradecanoyl-[acyl-carrier protein] + UDP-3-O-(3-hydroxytetradecanoyl)-D-glucosamine → acyl carrier protein + H+ + UDP-2,3-bis(3-hydroxytetradecanoyl)glucosamine in the cytosol. UDP-3-O-(3-hydroxymyristoyl)glucosamine acyltransferase (EC 2.3.1.191), encoded by ECP03047773_RS21355. MetaNetX MNXR38093.
- 2,3-Bis(3-hydroxytetradecanoyl)-beta-D-glucosaminyl 1-phosphate + UDP-2,3-bis(3-hydroxytetradecanoyl)glucosamine → H+ + Lipid A Disaccharide + UDP in the cytosol. Lipid A disaccaride synthase (EC 2.4.1.182), encoded by ECP03047773_RS21340. MetaNetX MNXR55674.
- ATP + Lipid A Disaccharide → ADP + H+ + 2,3,23-Tetrakis(beta-hydroxymyristoyl)-D-glucosaminyl-1,6-beta-D-glucosamine 1,4-bisphosphate in the cytosol. Tetraacyldisaccharide 4kinase (EC 2.7.1.130), encoded by ECP03047773_RS17950. MetaNetX MNXR5010.
- H2O + UDP-2,3-bis(3-hydroxytetradecanoyl)glucosamine → 2 H+ + 2,3-Bis(3-hydroxytetradecanoyl)-beta-D-glucosaminyl 1-phosphate + UMP in the cytosol. UDP-sugar hydrolase (EC 3.6.1.45), encoded by ECP03047773_RS19820. MetaNetX MNXR5314.

Genes: ECP03047773_RS04230, ECP03047773_RS13170, ECP03047773_RS10660, ECP03047773_RS17280, ECP03047773_RS04180, ECP03047773_RS04205, ECP03047773_RS21250, ECP03047773_RS04185, ECP03047773_RS04200, ECP03047773_RS04220, ECP03047773_RS04225, ECP03047773_RS04175, ECP03047773_RS17935, ECP03047773_RS06085, ECP03047773_RS16260, ECP03047773_RS21340, ECP03047773_RS17950, ECP03047773_RS21355, ECP03047773_RS21775, ECP03047773_RS19820